Starch and sucrose metabolism in Marinobacter hydrocarbonoclasticus ATCC 49840
Subsystem of Path2Models BMID000000142542, a genome-scale metabolic model of Marinobacter hydrocarbonoclasticus ATCC 49840. It holds 16 reactions and 14 genes.
The model assigns no subsystems; reactions are grouped by the KEGG pathway of their KEGG reaction, so a group may be only a fragment of its pathway. Arrows are two-way because the pipeline did not curate directions.

1. alpha-D-Glucose 6-phosphate ketol-isomerase (MNXR35757_i), EC 5.3.1.9
   beta-D-fructofuranose 6-phosphate(2-) <-> alpha-D-glucose 6-phosphate(2-)  (intracellular)
   Genes: pgi [MARHY0520]

2. alpha-D-Glucose 1-phosphate 1,6-phosphomutase (MNXR34277_i), EC 5.4.2.10, 5.4.2.2, 5.4.2.5, 5.4.2.6, 5.4.2.8
   alpha-D-glucose 6-phosphate(2-) <-> alpha-D-glucose 1-phosphate(2-)  (intracellular)
   Genes: MARHY_RS19055 [MARHY3461]

3. UTP:alpha-D-glucose-1-phosphate uridylyltransferase (MNXR37123_i), EC 2.7.7.9
   H(+) + diphosphate(3-) + UDP-D-glucose(2-) <-> H(+) + UTP (3-) + alpha-D-glucose 1-phosphate(2-)  (intracellular)
   Genes: galU [MARHY1623]

4. UDP-glucose glucophosphohydrolase (MNXR39729_i), EC 3.6.1.45, 3.6.1.8, 3.6.1.9
   H2O + UDP-D-glucose(2-) <-> 2 H(+) + UMP(2-) + alpha-D-glucose 1-phosphate(2-)  (intracellular)
   Genes: mazG [MARHY0991]

5. ATP:alpha-D-glucose-1-phosphate adenylyltransferase (MNXR33815_i), EC 2.7.7.27
   H(+) + ATP + alpha-D-glucose 1-phosphate(2-) <-> diphosphate(3-) + ADP-D-glucose  (intracellular)
   Genes: glgC [MARHY1838]

6. ADP-glucose:1,4-alpha-D-glucan 4-alpha-D-glucosyltransferase (MNXR59368_i), EC 2.4.1.21
   linear maltodextrin + ADP <-> ADP-D-glucose + linear maltodextrin  (intracellular)
   Genes: glgA [MARHY1836]

7. 1,4-alpha-D-Glucan:1,4-alpha-D-glucan 6-alpha-D-(1,4-alpha-D-glucano)-transferase (MNXR59322_i), EC 2.4.1.18
   linear maltodextrin <-> starch  (intracellular)
   Genes: glgB [MARHY1837]

8. 1,4-alpha-D-Glucan:orthophosphate alpha-D-glucosyltransferase (MNXR59323_i), EC 2.4.1.1
   linear maltodextrin + alpha-D-glucose 1-phosphate(2-) <-> starch + phosphate  (intracellular)
   Genes: glgP [MARHY1835] or glgP [MARHY1843]

9. 1,4-alpha-D-Glucan:1,4-alpha-D-glucan 4-alpha-D-glycosyltransferase (MNXR59801_i), EC 2.4.1.25
   maltose <-> D-glucopyranose + linear maltodextrin  (intracellular)
   Genes: malQ [MARHY1840]

10. sucrose:phosphate alpha-D-glucosyltransferase (MNXR34806_i), EC 2.4.1.7
   sucrose + phosphate <-> beta-D-fructofuranose + alpha-D-glucose 1-phosphate(2-)  (intracellular)
   Genes: MARHY_RS11900 [MARHY2495]

11. ATP:D-fructose 6-phosphotransferase (MNXR35952_i), EC 2.7.1.1, 2.7.1.4
   H(+) + ADP + beta-D-fructofuranose 6-phosphate(2-) <-> beta-D-fructofuranose + ATP  (intracellular)
   Genes: MARHY_RS06650 [MARHY1392]

12. ATP:alpha-D-glucose 6-phosphotransferase (MNXR14890_i), EC 2.7.1.1, 2.7.1.2
   H(+) + alpha-D-glucose 6-phosphate(2-) + ADP <-> ATP + alpha-D-glucose  (intracellular)
   Genes: glk [MARHY1475]

13. maltose glucohydrolase (MNXR14508_i), EC 3.2.1.20
   maltose + H2O <-> 2 alpha-D-glucose  (intracellular)
   Genes: malQ [MARHY1840]

14. alpha-D-Glucose 6-phosphate phosphohydrolase (MNXR14892_i), EC 3.1.3.9
   H2O + alpha-D-glucose 6-phosphate(2-) <-> phosphate + alpha-D-glucose  (intracellular)
   Genes: glk [MARHY1475]

15. UDP-glucose:NAD+ 6-oxidoreductase (MNXR24865_i), EC 1.1.1.22
   H2O + UDP-D-glucose(2-) + 2 NAD(+) <-> 3 H(+) + 2 NADH(2-) + UDP-alpha-D-glucuronate(3-)  (intracellular)
   Genes: MARHY_RS07595 [MARHY1585]

16. UDP-glucuronate 4-epimerase (MNXR5459_i), EC 5.1.3.6
   UDP-alpha-D-galacturonate <-> UDP-alpha-D-glucuronate(3-)  (intracellular)
   Genes: MARHY_RS07720 [MARHY1608]

Genes: pgi, MARHY_RS19055, glk, galU, MARHY_RS07595, MARHY_RS06650, mazG, MARHY_RS07720, glgC, glgB, glgP, malQ, glgA, MARHY_RS11900